A KEGG organism pathway
Organism: Streptomyces sp. CCM_MD2014 (Prokaryotes > Bacteria > Actinomycetota > Streptomyces)
Derived from the reference map by orthology, which does not show that the pathway is active here.

Reaction sequence 1 (genes listed for only part of it):
(1) L-Tyrosine <=> 3-(4-Hydroxyphenyl)pyruvate. L-Tyrosine + 2-Oxoglutarate <=> 3-(4-Hydroxyphenyl)pyruvate + L-Glutamate (R00734, EC 2.6.1.1, 2.6.1.9). Catalysed by aspartate aminotransferase: NI25_15810; histidinol-phosphate aminotransferase: NI25_26855, NI25_19475, NI25_28905, NI25_29915.
(2) 3-(4-Hydroxyphenyl)pyruvate => Homogentisate. 3-(4-Hydroxyphenyl)pyruvate + Oxygen <=> Homogentisate + CO2 (R02521, EC 1.13.11.27). Catalysed by 4-hydroxyphenylpyruvate dioxygenase: NI25_24125.
(3) Homogentisate => 4-Maleylacetoacetate. Homogentisate + Oxygen <=> 4-Maleylacetoacetate (R02519, EC 1.13.11.5). Catalysed by homogentisate 1,2-dioxygenase: NI25_30610.
(4) 4-Maleylacetoacetate => 4-Fumarylacetoacetate. Reaction R03181. No gene is listed for this step.
(5) 4-Fumarylacetoacetate => Acetoacetate + Fumarate. Acetoacetate + Fumarate <=> 4-Fumarylacetoacetate + H2O (R01364, EC 3.7.1.2). Catalysed by fumarylacetoacetase: NI25_16150.

Further reactions:
- 5-Carboxymethyl-2-hydroxymuconate <=> 5-Carboxy-2-oxohept-3-enedioate (R04379, EC 5.3.3.10). Catalysed by 5-carboxymethyl-2-hydroxymuconate isomerase: NI25_28055.
- L-Tyrosine => 3,4-Dihydroxy-L-phenylalanine. L-Tyrosine + Oxygen <=> 3,4-Dihydroxy-L-phenylalanine + H2O (R00731, EC 1.14.18.1). Catalysed by tyrosinase: NI25_25425.
- 5,6-Dihydroxyindole => Indole-5,6-quinone. 2 5,6-Dihydroxyindole + Oxygen <=> 2 Indole-5,6-quinone + 2 H2O (R04884, EC 1.14.18.1). Catalysed by tyrosinase: NI25_25425.
- Maleylpyruvate <=> 3-Fumarylpyruvate (R03868, EC 5.2.1.4). Catalysed by maleylpyruvate isomerase: NI25_29375.
- 4-Hydroxyphenylacetaldehyde => 4-Hydroxyphenylethanol. 4-Hydroxyphenylethanol + NAD+ <=> 4-Hydroxyphenylacetaldehyde + NADH + H+ (R04304, EC 1.1.1.90). Catalysed by aryl-alcohol dehydrogenase: NI25_06185.
- L-Tyrosine => Dopaquinone. 3,4-Dihydroxy-L-phenylalanine + L-Tyrosine + Oxygen <=> Dopaquinone + 3,4-Dihydroxy-L-phenylalanine + H2O (R02078, EC 1.14.18.1). Catalysed by tyrosinase: NI25_25425.
- Succinate semialdehyde => Succinate. Succinate semialdehyde + NAD+ + H2O <=> Succinate + NADH + H+ (R00713, EC 1.2.1.16). Catalysed by succinate-semialdehyde dehydrogenase / glutarate-semialdehyde dehydrogenase: gabD2 (NI25_15020), NI25_34170, NI25_33230.
- Succinate semialdehyde => Succinate. Succinate semialdehyde + NADP+ + H2O <=> Succinate + NADPH + H+ (R00714, EC 1.2.1.16, 1.2.1.79). Catalysed by succinate-semialdehyde dehydrogenase / glutarate-semialdehyde dehydrogenase: gabD2, NI25_34170, NI25_33230.
- 3,4-Dihydroxyphenylethyleneglycol <=> 3,4-Dihydroxymandelaldehyde. 3,4-Dihydroxyphenylethyleneglycol + NAD+ <=> 3,4-Dihydroxymandelaldehyde + NADH + H+ (R04880, EC 1.1.1.1). Catalysed by S-(hydroxymethyl)glutathione dehydrogenase / alcohol dehydrogenase: NI25_30655; acetaldehyde dehydrogenase / alcohol dehydrogenase: NI25_03730; alcohol dehydrogenase, propanol-preferring: NI25_35120, NI25_03665.

Name of this pathway: Tyrosine metabolism - Streptomyces sp. CCM_MD2014
KEGG pathway strd00350
Class: Metabolism > Amino acid metabolism
